Biosynthesis of secondary metabolites - Polistes canadensis (part 1 of 2)
KEGG pathway pcf01110
Organism: Polistes canadensis (Eukaryotes > Animals > Insects > Hymenoptera)
Derived from the reference map by orthology, which does not show that the pathway is active here.
Class: Pathway map

## C5 isoprenoid biosynthesis, mevalonate pathway (module M00095, complete in this genome)
(1) Acetyl-CoA <=> Acetoacetyl-CoA. 2 Acetyl-CoA <=> CoA + Acetoacetyl-CoA (R00238, EC 2.3.1.16, 2.3.1.9). Catalysed by acetyl-CoA C-acetyltransferase: Acat2 (106787107), Acat1 (106791775); acetyl-CoA acyltransferase 2: yip2 (106790332); acetyl-CoA acyltransferase: Mtpbeta (106791916).
(2) Acetoacetyl-CoA + Acetyl-CoA <=> (S)-3-Hydroxy-3-methylglutaryl-CoA. (S)-3-Hydroxy-3-methylglutaryl-CoA + CoA <=> Acetyl-CoA + H2O + Acetoacetyl-CoA (R01978, EC 2.3.3.10). Catalysed by hydroxymethylglutaryl-CoA synthase: Hmgs (106788949).
(3) (S)-3-Hydroxy-3-methylglutaryl-CoA <=> (R)-Mevalonate. (R)-Mevalonate + CoA + 2 NADP+ <=> (S)-3-Hydroxy-3-methylglutaryl-CoA + 2 NADPH + 2 H+ (R02082, EC 1.1.1.34). Catalysed by hydroxymethylglutaryl-CoA reductase (NADPH): Hmgcr (106788979).
(4) (R)-Mevalonate <=> (R)-5-Phosphomevalonate. ATP + (R)-Mevalonate <=> ADP + (R)-5-Phosphomevalonate (R02245, EC 2.7.1.36). Catalysed by mevalonate kinase: 106785510.
(5) (R)-5-Phosphomevalonate <=> (R)-5-Diphosphomevalonate. ATP + (R)-5-Phosphomevalonate <=> ADP + (R)-5-Diphosphomevalonate (R03245, EC 2.7.4.2). Catalysed by phosphomevalonate kinase: Pmvk (106792853).
(6) (R)-5-Diphosphomevalonate <=> Isopentenyl diphosphate. ATP + (R)-5-Diphosphomevalonate <=> ADP + Orthophosphate + Isopentenyl diphosphate + CO2 (R01121, EC 4.1.1.33). Catalysed by diphosphomevalonate decarboxylase: Mvd (106789135).
(7) Isopentenyl diphosphate <=> Dimethylallyl diphosphate (R01123, EC 5.3.3.2). Catalysed by isopentenyl-diphosphate Delta-isomerase: Idi (106787789).

## C10-C20 isoprenoid biosynthesis, non-plant eukaryotes (module M00367, complete in this genome)
(1) Dimethylallyl diphosphate + Isopentenyl diphosphate <=> Geranyl diphosphate. Dimethylallyl diphosphate + Isopentenyl diphosphate <=> Diphosphate + Geranyl diphosphate (R01658, EC 2.5.1.1). Catalysed by farnesyl diphosphate synthase: Fpps (106788042); geranylgeranyl diphosphate synthase, type III: qm (106784845).
(2) Geranyl diphosphate + Isopentenyl diphosphate <=> trans,trans-Farnesyl diphosphate. Geranyl diphosphate + Isopentenyl diphosphate <=> Diphosphate + trans,trans-Farnesyl diphosphate (R02003, EC 2.5.1.10). Catalysed by farnesyl diphosphate synthase: Fpps; geranylgeranyl diphosphate synthase, type III: qm.
(3) trans,trans-Farnesyl diphosphate + Isopentenyl diphosphate <=> Geranylgeranyl diphosphate. trans,trans-Farnesyl diphosphate + Isopentenyl diphosphate <=> Diphosphate + Geranylgeranyl diphosphate (R02061, EC 2.5.1.29). Catalysed by geranylgeranyl diphosphate synthase, type III: qm.

## Photorespiration (module M00532, partly present)
(1) D-Ribulose 1,5-bisphosphate <=> 2-Phosphoglycolate + 3-Phospho-D-glycerate. Reaction R03140. No gene is listed for this step.
(2) 2-Phosphoglycolate <=> Glycolate. 2-Phosphoglycolate + H2O <=> Glycolate + Orthophosphate (R01334, EC 3.1.3.18). Catalysed by phosphoglycolate phosphatase: 106791438.
(3) Glycolate + Oxygen <=> Glyoxylate + Hydrogen peroxide (R00475, EC 1.1.3.15). Catalysed by (S)-2-hydroxy-acid oxidase: Hao (106784479).
(4) Hydrogen peroxide <=> Oxygen. 2 Hydrogen peroxide <=> Oxygen + 2 H2O (R00009, EC 1.11.1.6). Catalysed by catalase: Cat (106784437).
(5) From the product of step 3: Glyoxylate + L-Glutamate <=> 2-Oxoglutarate + Glycine. Glycine + 2-Oxoglutarate <=> Glyoxylate + L-Glutamate (R00372, EC 2.6.1.44). Catalysed by alanine-glyoxylate transaminase / (R)-3-amino-2-methylpropionate-pyruvate transaminase: 106791427; alanine-glyoxylate transaminase / serine-glyoxylate transaminase / serine-pyruvate transaminase: Agxt (106789495).
- Alternative to step 5: Glyoxylate => Glycine. L-Alanine + Glyoxylate <=> Pyruvate + Glycine (R00369, EC 2.6.1.44). Catalysed by alanine-glyoxylate transaminase / (R)-3-amino-2-methylpropionate-pyruvate transaminase: 106791427; alanine-glyoxylate transaminase / serine-glyoxylate transaminase / serine-pyruvate transaminase: Agxt.
(6) Glycine <=> L-Serine. 5,10-Methylenetetrahydrofolate + Glycine + H2O <=> Tetrahydrofolate + L-Serine (R00945, EC 2.1.2.1). Catalysed by glycine hydroxymethyltransferase: Shmt (106785645).
(7) L-Serine + Glyoxylate <=> Hydroxypyruvate + Glycine (R00588, EC 2.6.1.45). Catalysed by alanine-glyoxylate transaminase / serine-glyoxylate transaminase / serine-pyruvate transaminase: Agxt.
(8) Hydroxypyruvate <=> D-Glycerate. D-Glycerate + NAD+ <=> Hydroxypyruvate + NADH + H+ (R01388, EC 1.1.1.81). Catalysed by glyoxylate/hydroxypyruvate reductase: 106788523, 106789984. Alternatively: D-Glycerate + NADP+ <=> Hydroxypyruvate + NADPH + H+ (R01392, EC 1.1.1.79, 1.1.1.81). Catalysed by glyoxylate/hydroxypyruvate reductase: 106788523, 106789984.
(9) D-Glycerate <=> 3-Phospho-D-glycerate. Reaction R01514. No gene is listed for this step.
(10) From the product of step 7: Glycine <=> Ammonia. Glycine + Tetrahydrofolate + NAD+ <=> 5,10-Methylenetetrahydrofolate + Ammonia + CO2 + NADH + H+ (R01221, EC 1.4.1.27). Catalysed by glycine cleavage system P protein (glycine dehydrogenase): 106790314; dihydrolipoyl dehydrogenase: 106786681; glycine cleavage system T protein (aminomethyltransferase): 106784142; glycine cleavage system H protein: ppl (106790597).

## Heme biosynthesis, plants and bacteria, glutamate => heme (module M00121, partly present)
(1) L-Glutamate <=> L-Glutamyl-tRNA(Glu). tRNA(Glu) + L-Glutamate + ATP <=> L-Glutamyl-tRNA(Glu) + Diphosphate + AMP (R05578, EC 6.1.1.17). Catalysed by glutamyl-tRNA synthetase: GluRS-m (106791043); bifunctional glutamyl/prolyl-tRNA synthetase: GluProRS (106785385).
(2) L-Glutamyl-tRNA(Glu) <=> (S)-4-Amino-5-oxopentanoate. Reaction R04109. No gene is listed for this step.
(3) (S)-4-Amino-5-oxopentanoate <=> 5-Aminolevulinate. Reaction R02272. No gene is listed for this step.
(4) 5-Aminolevulinate <=> Porphobilinogen. Reaction R00036. No gene is listed for this step.
(5) Porphobilinogen <=> Hydroxymethylbilane. 4 Porphobilinogen + H2O <=> Hydroxymethylbilane + 4 Ammonia (R00084, EC 2.5.1.61). Catalysed by hydroxymethylbilane synthase: l(3)02640 (106790349).
(6) Hydroxymethylbilane <=> Uroporphyrinogen III. Hydroxymethylbilane <=> Uroporphyrinogen III + H2O (R03165, EC 4.2.1.75). Catalysed by uroporphyrinogen-III synthase: Uros1 (106793358).
(7) Uroporphyrinogen III <=> Coproporphyrinogen III. Uroporphyrinogen III <=> Coproporphyrinogen III + 4 CO2 (R03197, EC 4.1.1.37). Catalysed by uroporphyrinogen decarboxylase: Urod (106789876).
(8) Coproporphyrinogen III <=> Protoporphyrinogen IX. Coproporphyrinogen III + Oxygen <=> Protoporphyrinogen IX + 2 CO2 + 2 H2O (R03220, EC 1.3.3.3). Catalysed by coproporphyrinogen III oxidase: Coprox (106786387).
(9) Protoporphyrinogen IX <=> Protoporphyrin. Protoporphyrinogen IX + 3 Oxygen <=> Protoporphyrin + 3 Hydrogen peroxide (R03222, EC 1.3.3.4). Catalysed by protoporphyrinogen/coproporphyrinogen III oxidase: Ppox (106784327).
(10) Protoporphyrin <=> Heme. Protoporphyrin + Fe2+ <=> Heme + 2 H+ (R00310, EC 4.98.1.1). Catalysed by protoporphyrin/coproporphyrin ferrochelatase: FeCH (106788284).

## Glyoxylate cycle (module M00012, partly present)
(1) Acetyl-CoA + Oxaloacetate <=> Citrate. Citrate + CoA <=> Acetyl-CoA + H2O + Oxaloacetate (R00351, EC 2.3.3.1). Catalysed by citrate synthase: 106785699, kdn (106788830).
(2) Citrate <=> cis-Aconitate. Citrate <=> cis-Aconitate + H2O (R01325, EC 4.2.1.3). Catalysed by aconitate hydratase: 106789177, 106791048.
(3) cis-Aconitate <=> Isocitrate. Isocitrate <=> cis-Aconitate + H2O (R01900, EC 4.2.1.3). Catalysed by aconitate hydratase: 106789177, 106791048.
(4) Isocitrate <=> Glyoxylate. Reaction R00479. No gene is listed for this step.
(5) Acetyl-CoA + Glyoxylate => (S)-Malate. Reaction R00472 or R00473 then R10612. No gene is listed for this step.
(6) (S)-Malate <=> Oxaloacetate. (S)-Malate + NAD+ <=> Oxaloacetate + NADH + H+ (R00342, EC 1.1.1.37). Catalysed by malate dehydrogenase: Mdh1 (106788153); malate dehydrogenase: 106783717, 106785501, Mdh2 (106787964), 106793632.

## Ornithine-ammonia cycle (module M00978, partly present)
(1) Ammonia <=> L-Glutamine. ATP + L-Glutamate + Ammonia <=> ADP + Orthophosphate + L-Glutamine (R00253, EC 6.3.1.2). Catalysed by glutamine synthetase: Gs2 (106791485).
(2) L-Glutamine <=> Carbamoyl phosphate. 2 ATP + L-Glutamine + HCO3- + H2O <=> 2 ADP + Orthophosphate + L-Glutamate + Carbamoyl phosphate (R00575, EC 6.3.5.5). Catalysed by carbamoyl-phosphate synthase / aspartate carbamoyltransferase / dihydroorotase: rudimentary (106786608).
(3) Carbamoyl phosphate <=> L-Citrulline. Reaction R01398. No gene is listed for this step.
(4) L-Citrulline <=> N-(L-Arginino)succinate. ATP + L-Citrulline + L-Aspartate <=> AMP + Diphosphate + N-(L-Arginino)succinate (R01954, EC 6.3.4.5). Catalysed by argininosuccinate synthase: Ass (106789104).
(5) N-(L-Arginino)succinate <=> L-Arginine. N-(L-Arginino)succinate <=> Fumarate + L-Arginine (R01086, EC 4.3.2.1). Catalysed by argininosuccinate lyase: Argl (106792209).
(6) L-Arginine <=> CO2 + Ammonia. Reaction R13308. No gene is listed for this step.

## Further reactions
- 4,4-Dimethyl-5alpha-cholesta-8,14,24-trien-3beta-ol <=> 14-Demethyllanosterol. 14-Demethyllanosterol + NADP+ <=> 4,4-Dimethyl-5alpha-cholesta-8,14,24-trien-3beta-ol + NADPH + H+ (R05639, EC 1.3.1.70). Catalysed by Delta14-sterol reductase (lamin-B receptor): LBR (106793381).
- OPC8-CoA <=> trans-2-Enoyl-OPC8-CoA. OPC8-CoA + FAD <=> trans-2-Enoyl-OPC8-CoA + FADH2 (R07888, EC 1.3.3.6). Catalysed by acyl-CoA oxidase: 106784906, ACOX1 (106792167).
- OPC6-CoA <=> trans-2-Enoyl-OPC6-CoA. OPC6-CoA + FAD <=> trans-2-Enoyl-OPC6-CoA + FADH2 (R07892, EC 1.3.3.6). Catalysed by acyl-CoA oxidase: 106784906, ACOX1.
- OPC4-CoA <=> trans-2-Enoyl-OPC4-CoA. OPC4-CoA + FAD <=> trans-2-Enoyl-OPC4-CoA + FADH2 (R07896, EC 1.3.3.6). Catalysed by acyl-CoA oxidase: 106784906, ACOX1.
- 3-Methyl-2-oxobutanoic acid <=> L-Valine. L-Valine + 2-Oxoglutarate <=> 3-Methyl-2-oxobutanoic acid + L-Glutamate (R01214, EC 2.6.1.42). Catalysed by branched-chain amino acid aminotransferase: Bcat (106786232).
- (S)-3-Methyl-2-oxopentanoic acid <=> L-Isoleucine. L-Isoleucine + 2-Oxoglutarate <=> (S)-3-Methyl-2-oxopentanoic acid + L-Glutamate (R02199, EC 2.6.1.42). Catalysed by branched-chain amino acid aminotransferase: Bcat.
- Riboflavin <=> FMN. ATP + Riboflavin <=> ADP + FMN (R00549, EC 2.7.1.26). Catalysed by riboflavin kinase: Rfk (106790671).
- 4-Hydroxybenzoate + all-trans-Polyprenyl diphosphate <=> 4-Hydroxy-3-polyprenylbenzoate. all-trans-Polyprenyl diphosphate + 4-Hydroxybenzoate <=> 4-Hydroxy-3-polyprenylbenzoate + Diphosphate (R05000, EC 2.5.1.39). Catalysed by 4-hydroxybenzoate polyprenyltransferase: Coq2 (106791927).
- 2-Methoxy-6-all-trans-polyprenyl-1,4-benzoquinol <=> 5-Methoxy-2-methyl-3-(all-trans-polyprenyl)benzene-1,4-diol. S-Adenosyl-L-methionine + 2-Methoxy-6-all-trans-polyprenyl-1,4-benzoquinol <=> S-Adenosyl-L-homocysteine + 5-Methoxy-2-methyl-3-(all-trans-polyprenyl)benzene-1,4-diol (R09737, EC 2.1.1.201). Catalysed by 2-methoxy-6-polyprenyl-1,4-benzoquinol methylase: Coq5 (106788162).
- 5-Methoxy-2-methyl-3-(all-trans-polyprenyl)benzene-1,4-diol <=> 3-Demethylubiquinol. 5-Methoxy-2-methyl-3-(all-trans-polyprenyl)benzene-1,4-diol + Reduced acceptor + Oxygen <=> 3-Demethylubiquinol + Acceptor + H2O (R12067, EC 1.14.99.60). Catalysed by 3-demethoxyubiquinol 3-hydroxylase: Coq7 (106793329).
- D-Fructose 6-phosphate <=> D-Mannose 6-phosphate. D-Mannose 6-phosphate <=> D-Fructose 6-phosphate (R00772, EC 5.3.1.8). Catalysed by mannose-6-phosphate isomerase: Mpi (106788237).
- D-Mannose 6-phosphate <=> D-Mannose 1-phosphate (R01818, EC 5.4.2.8). Catalysed by phosphomannomutase: Pmm2 (106788425).
- D-Mannose 1-phosphate <=> GDP-mannose. GTP + D-Mannose 1-phosphate <=> Diphosphate + GDP-mannose (R00885, EC 2.7.7.13). Catalysed by mannose-1-phosphate guanylyltransferase: Gmppb (106785105).
- Glycine <=> 5-Aminolevulinate. Succinyl-CoA + Glycine <=> 5-Aminolevulinate + CoA + CO2 (R00830, EC 2.3.1.37). Catalysed by 5-aminolevulinate synthase: Alas (106786584).
- L-Methionine <=> S-Adenosyl-L-methionine. Orthophosphate + Diphosphate + S-Adenosyl-L-methionine <=> ATP + L-Methionine + H2O (R00177, EC 2.5.1.6). Catalysed by S-adenosylmethionine synthetase: Sam-S (106786500).
- Amylose <=> Starch (R02110, EC 2.4.1.18). Catalysed by 1,4-alpha-glucan branching enzyme: AGBE (106785940).
- L-Aspartate <=> beta-Alanine. L-Aspartate <=> beta-Alanine + CO2 (R00489, EC 4.1.1.11, 4.1.1.15). Catalysed by glutamate decarboxylase: Gad1 (106788336); sulfinoalanine decarboxylase / aspartate 1-decarboxylase: 106784190, 106792409, black (106793982).
- Phenylpyruvate <=> L-Phenylalanine. L-Phenylalanine + 2-Oxoglutarate <=> Phenylpyruvate + L-Glutamate (R00694, EC 2.6.1.1, 2.6.1.5). Catalysed by tyrosine aminotransferase: Tat (106791476); aspartate aminotransferase, cytoplasmic: Got1 (106788930); aspartate aminotransferase, mitochondrial: Got2 (106784732).
- trans,trans-Farnesyl diphosphate <=> ditrans,polycis-Polyprenyl diphosphate. trans,trans-Farnesyl diphosphate + n Isopentenyl diphosphate <=> ditrans,polycis-Polyprenyl diphosphate + n Diphosphate (R05556, EC 2.5.1.87). Catalysed by ditrans,polycis-polyprenyl diphosphate synthase: Dhdds (106793556); dehydrodolichyl diphosphate syntase complex subunit NUS1: Tango14 (106784762).
- trans,trans-Farnesyl diphosphate <=> all-trans-Decaprenyl diphosphate. trans,trans-Farnesyl diphosphate + 7 Isopentenyl diphosphate <=> all-trans-Decaprenyl diphosphate + 7 Diphosphate (R09249, EC 2.5.1.91). Catalysed by decaprenyl-diphosphate synthase subunit 1: qless (106793851); decaprenyl-diphosphate synthase subunit 2: Pdss2 (106787991).
- trans,trans-Farnesyl diphosphate <=> S-Farnesyl protein. trans,trans-Farnesyl diphosphate + Protein-cysteine <=> S-Farnesyl protein + Diphosphate (R09844, EC 2.5.1.58). Catalysed by protein farnesyltransferase subunit beta: Fntb (106784296); protein farnesyltransferase/geranylgeranyltransferase type-1 subunit alpha: Fnta (106790424).
- S-Farnesyl protein <=> Protein C-terminal S-farnesyl-L-cysteine. S-Farnesyl protein + H2O <=> Protein C-terminal S-farnesyl-L-cysteine + Peptide (R09845, EC 3.4.24.84). Catalysed by STE24 endopeptidase: 106792509; intramembrane prenyl-peptidase: Sras (106787059).
- Protein C-terminal S-farnesyl-L-cysteine <=> Protein C-terminal S-farnesyl-L-cysteine methyl ester. S-Adenosyl-L-methionine + Protein C-terminal S-farnesyl-L-cysteine <=> S-Adenosyl-L-homocysteine + Protein C-terminal S-farnesyl-L-cysteine methyl ester (R04496, EC 2.1.1.100). Catalysed by protein-S-isoprenylcysteine O-methyltransferase: ste14 (106788840).
- Farnesylcysteine <=> 2-trans,6-trans-Farnesal. Farnesylcysteine + Oxygen + H2O <=> 2-trans,6-trans-Farnesal + L-Cysteine + Hydrogen peroxide (R09562, EC 1.8.3.5, 1.8.3.6). Catalysed by prenylcysteine oxidase / farnesylcysteine lyase: 106788841.
- Acyl-carrier protein + Malonyl-CoA <=> Malonyl-[acyl-carrier protein]. Malonyl-CoA + Acyl-carrier protein <=> CoA + Malonyl-[acyl-carrier protein] (R01626, EC 2.3.1.39). Catalysed by [acyl-carrier-protein] S-malonyltransferase: beg (106783769).
- Acetyl-CoA + Oxaloacetate <=> Citrate. ATP + Citrate + CoA <=> ADP + Orthophosphate + Acetyl-CoA + Oxaloacetate (R00352, EC 2.3.3.8). Catalysed by ATP citrate (pro-S)-lyase: ATPCL (106788484).
- Acetyl-CoA <=> Malonyl-CoA. ATP + Acetyl-CoA + HCO3- <=> ADP + Orthophosphate + Malonyl-CoA (R00742, EC 6.4.1.2). Catalysed by acetyl-CoA carboxylase / biotin carboxylase 1: ACC (106791143).
- Acetaldehyde <=> Acetate. Acetaldehyde + NAD+ + H2O <=> Acetate + NADH + H+ (R00710, EC 1.2.1.3). Catalysed by aldehyde dehydrogenase (NAD+): Aldh (106785046), 106786881; aldehyde dehydrogenase family 7 member A1: Aldh7A1 (106790004).
- Acetate <=> Acetyl-CoA. ATP + Acetate + CoA <=> AMP + Diphosphate + Acetyl-CoA (R00235, EC 6.2.1.1). Catalysed by acetyl-CoA synthetase: AcCoAS (106785779).
- Propanoyl-CoA + Acetyl-CoA <=> 2-Methylacetoacetyl-CoA. Propanoyl-CoA + Acetyl-CoA <=> CoA + 2-Methylacetoacetyl-CoA (R00927, EC 2.3.1.16). Catalysed by acetyl-CoA acyltransferase 2: yip2; acetyl-CoA acyltransferase: Mtpbeta.
- Acetaldehyde <=> Acetate. Acetaldehyde + NADP+ + H2O <=> Acetate + NADPH + H+ (R00711, EC 1.2.1.5). Catalysed by aldehyde dehydrogenase (NAD(P)+): Aldh-III (106787203).
- Very-long-chain acyl-CoA + Malonyl-CoA <=> Very-long-chain 3-oxoacyl-CoA. Very-long-chain acyl-CoA + Malonyl-CoA <=> Very-long-chain 3-oxoacyl-CoA + CO2 + CoA (R10825, EC 2.3.1.199). Catalysed by elongation of very long chain fatty acids protein 6: Baldspot (106791755); elongation of very long chain fatty acids protein 4: 106784445.
- Malonyl-CoA <=> Dodecanoyl-[acyl-carrier protein]. Malonyl-CoA + Acetyl-CoA <=> Dodecanoyl-[acyl-carrier protein] (R11671). Catalysed by [acyl-carrier-protein] S-malonyltransferase: beg.
- 4-Hydroxybenzoate + all-trans-Nonaprenyl diphosphate <=> 3-Nonaprenyl-4-hydroxybenzoate. all-trans-Nonaprenyl diphosphate + 4-Hydroxybenzoate <=> Diphosphate + 3-Nonaprenyl-4-hydroxybenzoate (R07273, EC 2.5.1.39). Catalysed by 4-hydroxybenzoate polyprenyltransferase: Coq2.
- L-Aspartate <=> Oxaloacetate. L-Aspartate + 2-Oxoglutarate <=> Oxaloacetate + L-Glutamate (R00355, EC 2.6.1.1). Catalysed by aspartate aminotransferase, cytoplasmic: Got1; aspartate aminotransferase, mitochondrial: Got2.
- Pyruvate <=> Phosphoenolpyruvate. ATP + Pyruvate <=> ADP + Phosphoenolpyruvate (R00200, EC 2.7.1.40). Catalysed by pyruvate kinase: 106791865, 106791883.
- Pyruvate <=> Acetyl-CoA. Pyruvate + CoA + NAD+ <=> Acetyl-CoA + CO2 + NADH + H+ (R00209, EC 1.2.1.104). Catalysed by pyruvate dehydrogenase E1 component subunit alpha: 106793131, 106793527; pyruvate dehydrogenase E1 component subunit beta: 106787417, Pdhb (106790492); dihydrolipoyl dehydrogenase: 106786681; pyruvate dehydrogenase E2 component (dihydrolipoyllysine-residue acetyltransferase): muc (106788596), 106791631.
- Oxaloacetate <=> Phosphoenolpyruvate. GTP + Oxaloacetate <=> GDP + Phosphoenolpyruvate + CO2 (R00431, EC 4.1.1.32). Catalysed by phosphoenolpyruvate carboxykinase (GTP): Pepck2 (106783622).
- Oxaloacetate <=> Phosphoenolpyruvate. ITP + Oxaloacetate <=> IDP + Phosphoenolpyruvate + CO2 (R00726, EC 4.1.1.32). Catalysed by phosphoenolpyruvate carboxykinase (GTP): Pepck2.
- Sinapyl alcohol <=> Syringyl lignin (R03919, EC 1.11.1.7). Catalysed by peroxidase: 106791902; peroxiredoxin 6: Prx6a (106785988).
- L-Tyrosine <=> 3-(4-Hydroxyphenyl)pyruvate. L-Tyrosine + 2-Oxoglutarate <=> 3-(4-Hydroxyphenyl)pyruvate + L-Glutamate (R00734, EC 2.6.1.1, 2.6.1.5). Catalysed by tyrosine aminotransferase: Tat; aspartate aminotransferase, cytoplasmic: Got1; aspartate aminotransferase, mitochondrial: Got2.
- L-Tyrosine <=> 3,4-Dihydroxy-L-phenylalanine. L-Tyrosine + Tetrahydrobiopterin + Oxygen <=> 3,4-Dihydroxy-L-phenylalanine + 4a-Hydroxytetrahydrobiopterin (R07212, EC 1.14.16.2). Catalysed by tyrosine 3-monooxygenase: ple (106786223).
- Coniferyl alcohol <=> Guaiacyl lignin (R02596, EC 1.11.1.7). Catalysed by peroxidase: 106791902; peroxiredoxin 6: Prx6a.
- 4-Coumaryl alcohol <=> p-Hydroxyphenyl lignin (R04007, EC 1.11.1.7). Catalysed by peroxidase: 106791902; peroxiredoxin 6: Prx6a.
- Dimethylallyl diphosphate <=> tRNA containing 6-isopentenyladenosine. Dimethylallyl diphosphate + tRNA adenine <=> Diphosphate + tRNA containing 6-isopentenyladenosine (R01122, EC 2.5.1.75). Catalysed by tRNA dimethylallyltransferase: 106788583.
- Menaquinol <=> 2,3-Epoxymenaquinone. 2,3-Epoxymenaquinone + Gla protein + H2O <=> Menaquinol + Gla protein precursor + CO2 + Oxygen (R09991, EC 4.1.1.90). Catalysed by vitamin K-dependent gamma-carboxylase: GC (106787857).
- Menaquinone <=> 2,3-Epoxymenaquinone. 2,3-Epoxymenaquinone + Dithiothreitol <=> Menaquinone + Oxidized dithiothreitol + H2O (R09992, EC 1.17.4.4). Catalysed by vitamin-K-epoxide reductase (warfarin-sensitive): Vkor (106790230).
- Phylloquinone <=> Vitamin K1 epoxide. Phylloquinone + Oxidized dithiothreitol + H2O <=> Vitamin K1 epoxide + Dithiothreitol (R03511, EC 1.17.4.4). Catalysed by vitamin-K-epoxide reductase (warfarin-sensitive): Vkor.
- Phylloquinol <=> Vitamin K1 epoxide. Gla protein + Vitamin K1 epoxide + H2O <=> Gla protein precursor + Phylloquinol + CO2 + Oxygen (R05144, EC 4.1.1.90). Catalysed by vitamin K-dependent gamma-carboxylase: GC.
- L-Histidine <=> Histamine. L-Histidine <=> Histamine + CO2 (R01167, EC 4.1.1.22). Catalysed by histidine decarboxylase: Hdc (106791028).
- L-Glutamate <=> 2-Oxoglutarate. 2 L-Glutamate + NAD+ <=> L-Glutamine + 2-Oxoglutarate + NADH + H+ (R00093, EC 1.4.1.14). Catalysed by glutamate synthase (NADH): 106785427.
- 2-Oxoglutarate <=> Succinyl-CoA. 2-Oxoglutarate + CoA + NAD+ <=> Succinyl-CoA + CO2 + NADH + H+ (R08549, EC 1.2.1.105). Catalysed by 2-oxoglutarate dehydrogenase E1 component: Nc73EF (106792077); dihydrolipoyl dehydrogenase: 106786681; 2-oxoglutarate dehydrogenase E2 component (dihydrolipoamide succinyltransferase): 106787931.
- L-Glutamate <=> L-Glutamyl 5-phosphate. ATP + L-Glutamate <=> ADP + L-Glutamyl 5-phosphate (R00239, EC 2.7.2.11). Catalysed by delta-1-pyrroline-5-carboxylate synthetase: P5CS (106792369).
- Uroporphyrinogen I <=> Coproporphyrinogen I. Uroporphyrinogen I <=> Coproporphyrinogen I + 4 CO2 (R04972, EC 4.1.1.37). Catalysed by uroporphyrinogen decarboxylase: Urod.
- Coproporphyrinogen III <=> Coproporphyrin III. Coproporphyrinogen III + 3 Oxygen <=> Coproporphyrin III + 3 Hydrogen peroxide (R04178, EC 1.3.3.15). Catalysed by protoporphyrinogen/coproporphyrinogen III oxidase: Ppox.
- Heme <=> Biliverdin. Heme + 3 [Reduced NADPH---hemoprotein reductase] + 3 Oxygen <=> Biliverdin + CO + Fe2+ + 3 [Oxidized NADPH---hemoprotein reductase] + 3 H2O (R00311, EC 1.14.14.18). Catalysed by heme oxygenase 2: Ho (106792852).
- Heme <=> Heme O. Heme + H2O + trans,trans-Farnesyl diphosphate <=> Heme O + Diphosphate (R07411, EC 2.5.1.141). Catalysed by heme o synthase: Cox10 (106785118).
- Heme O <=> Heme A. Heme O + H2O + 2 Acceptor <=> Heme A + 2 Reduced acceptor (R07412, EC 1.17.99.9). Catalysed by heme a synthase: 106788928.
- 3-Phospho-D-glycerate <=> 3-Phospho-D-glyceroyl phosphate. ATP + 3-Phospho-D-glycerate <=> ADP + 3-Phospho-D-glyceroyl phosphate (R01512, EC 2.7.2.3). Catalysed by phosphoglycerate kinase: Pgk (106784350).
- 3-Phospho-D-glycerate <=> 3-Phosphonooxypyruvate. 3-Phospho-D-glycerate + NAD+ <=> 3-Phosphonooxypyruvate + NADH + H+ (R01513, EC 1.1.1.95). Catalysed by D-3-phosphoglycerate dehydrogenase / 2-oxoglutarate reductase: 106788457.
- L-Serine <=> O-Phospho-L-serine. O-Phospho-L-serine + H2O <=> L-Serine + Orthophosphate (R00582, EC 3.1.3.3). Catalysed by phosphoserine phosphatase: aay (106785132).
- O-Phospho-L-serine <=> 3-Phosphonooxypyruvate. O-Phospho-L-serine + 2-Oxoglutarate <=> 3-Phosphonooxypyruvate + L-Glutamate (R04173, EC 2.6.1.52). Catalysed by phosphoserine aminotransferase: 106783703.
- L-Serine <=> L-Cysteine. L-Serine + Hydrogen sulfide <=> L-Cysteine + H2O (R00891, EC 4.2.1.22). Catalysed by cystathionine beta-synthase: Cbs (106788233).
- L-Serine <=> L-Cystathionine. L-Serine + L-Homocysteine <=> L-Cystathionine + H2O (R01290, EC 4.2.1.22). Catalysed by cystathionine beta-synthase: Cbs.
- L-Cystathionine <=> L-Cysteine. L-Cystathionine + H2O <=> L-Cysteine + Ammonia + 2-Oxobutanoate (R01001, EC 4.4.1.1). Catalysed by cystathionine gamma-lyase: Cth (106788843).
- L-Cystathionine <=> L-Homocysteine. L-Cystathionine + H2O <=> L-Homocysteine + Ammonia + Pyruvate (R01286, EC 4.4.1.13). Catalysed by kynurenine---oxoglutarate transaminase / cysteine-S-conjugate beta-lyase / glutamine---phenylpyruvate transaminase: Kyat (106789106).
- 2-Oxo-5-methylthiopentanoic acid <=> Homomethionine. 2-Oxo-5-methylthiopentanoic acid + L-Amino acid <=> Homomethionine + 2-Oxo acid (R08622, EC 2.6.1.-). Catalysed by branched-chain amino acid aminotransferase: Bcat.
- L-Homocysteine <=> L-Methionine. S-Methyl-L-methionine + L-Homocysteine <=> 2 L-Methionine (R11063, EC 2.1.1.10). Catalysed by homocysteine S-methyltransferase: 106789448.
- 2-Phospho-D-glycerate <=> Phosphoenolpyruvate. 2-Phospho-D-glycerate <=> Phosphoenolpyruvate + H2O (R00658, EC 4.2.1.11). Catalysed by enolase 1/2/3: 106785846, Eno (106791988).
- 2-Phospho-D-glycerate <=> 3-Phospho-D-glycerate (R01518, EC 5.4.2.11). Catalysed by 2,3-bisphosphoglycerate-dependent phosphoglycerate mutase: Pglym78 (106787288).
- Ammonia <=> L-Glutamine. L-Glutamine + H2O <=> L-Glutamate + Ammonia (R00256, EC 3.5.1.2, 6.3.5.5). Catalysed by glutaminase: GLS (106785488); carbamoyl-phosphate synthase / aspartate carbamoyltransferase / dihydroorotase: rudimentary.
- L-Proline <=> (S)-1-Pyrroline-5-carboxylate. L-Proline + Quinone <=> (S)-1-Pyrroline-5-carboxylate + Hydroquinone (R01253, EC 1.5.5.2). Catalysed by proline dehydrogenase: slgA (106784898).
- ATP + Glycerol <=> ADP + sn-Glycerol 3-phosphate (R00847, EC 2.7.1.30). Catalysed by glycerol kinase: Gk2 (106788576).
- ADP <=> ATP. ATP + H2O <=> ADP + Orthophosphate (R00086, EC 3.6.1.15). Catalysed by nucleoside-triphosphatase: 106788761.
- ATP + 1-Acylglycerol <=> ADP + 1-Acyl-sn-glycerol 3-phosphate (R02757, EC 2.7.1.94). Catalysed by acylglycerol kinase: Mulk (106785277).
- Links 1-Acylglycerol and Glycerol. 1-Acylglycerol + H2O <=> Glycerol + Fatty acid (R01351, EC 3.1.1.23). Catalysed by abhydrolase domain-containing protein 16A: 106791007.
- Links D-Glyceraldehyde and D-Glycerate. D-Glyceraldehyde + NAD+ + H2O <=> D-Glycerate + NADH + H+ (R01752, EC 1.2.1.3). Catalysed by aldehyde dehydrogenase (NAD+): Aldh, 106786881; aldehyde dehydrogenase family 7 member A1: Aldh7A1.
- Links Triacylglycerol and 1,2-Diacyl-sn-glycerol. Triacylglycerol + H2O <=> 1,2-Diacyl-sn-glycerol + Fatty acid (R02250, EC 3.1.1.3). Catalysed by pancreatic triacylglycerol lipase: 106786662; patatin-like phospholipase domain-containing protein 2: bmm (106786103).
- 1,2-Diacyl-sn-glycerol <=> Phosphatidate. Phosphatidate + H2O <=> 1,2-Diacyl-sn-glycerol + Orthophosphate (R02239, EC 3.1.3.4). Catalysed by phospholipid phosphatase: 106784955; phosphatidate phosphatase LPIN: Lpin (106788540); diacylglycerol diphosphate phosphatase / phosphatidate phosphatase: 106785884.
- Phosphatidylserine <=> Phosphatidylethanolamine. Phosphatidylserine <=> Phosphatidylethanolamine + CO2 (R02055, EC 4.1.1.65). Catalysed by phosphatidylserine decarboxylase: Pisd (106791146).
- Phosphatidylethanolamine <=> Phosphatidate. Phosphatidylethanolamine + H2O <=> Ethanolamine + Phosphatidate (R02051, EC 3.1.4.4). Catalysed by phospholipase D1/2: Pld (106787677); phospholipase D3/4: 106786410.
- Phosphatidate <=> CDP-diacylglycerol. CTP + Phosphatidate <=> Diphosphate + CDP-diacylglycerol (R01799, EC 2.7.7.41). Catalysed by phosphatidate cytidylyltransferase: Cds (106787267).
- Phosphatidylcholine <=> Phosphatidate. Phosphatidylcholine + H2O <=> Phosphatidate + Choline (R01310, EC 3.1.4.4). Catalysed by phospholipase D1/2: Pld; phospholipase D3/4: 106786410.
- Phosphatidate <=> 1-Acyl-sn-glycerol 3-phosphate. Phosphatidate + CoA <=> 1-Acyl-sn-glycerol 3-phosphate + Acyl-CoA (R02241, EC 2.3.1.51). Catalysed by lysophosphatidate acyltransferase: Agpat1 (106785555); lysocardiolipin and lysophospholipid acyltransferase: 106785752; lysophospholipid acyltransferase 1/2: oys (106789860); lysophosphatidic acid acyltransferase / lysophosphatidylinositol acyltransferase: 106791298.
- 1,2-Diacyl-sn-glycerol <=> Phosphatidate. ATP + 1,2-Diacyl-sn-glycerol <=> ADP + Phosphatidate (R02240, EC 2.7.1.107). Catalysed by diacylglycerol kinase (ATP): 106784265, Dgk (106788502), Dgkepsilon (106793717).
- Links Triacylglycerol and 1,2-Diacyl-sn-glycerol. Triacylglycerol + CoA <=> 1,2-Diacyl-sn-glycerol + Acyl-CoA (R02251, EC 2.3.1.20). Catalysed by diacylglycerol O-acyltransferase 1: mdy (106788280).
- Phosphatidylcholine <=> (9Z,12Z,15Z)-Octadecatrienoic acid. Phosphatidylcholine + H2O <=> 1-Acyl-sn-glycero-3-phosphocholine + (9Z,12Z,15Z)-Octadecatrienoic acid (R07859, EC 3.1.1.4). Catalysed by secretory phospholipase A2: 106790687; phospholipase B1, membrane-associated: 106786462; calcium-independent phospholipase A2: iPLA2-VIA (106791821).
